superpathway of glucose and xylose degradation in an organism or community that the file does not name
Subsystem of output_orthofinder_from_IAI1 (PaulineGHG/aucomana), a genome-scale metabolic model of an organism or community that the file does not name. It holds 7 reactions and 13 genes.

- 2-phospho-D-glycerate ⇌ H2O + phosphoenolpyruvate in the cytosol. enolase, encoded by (EcHS_A1654) or (EcHS_A2923).
- H+ + phosphoenolpyruvate + ADP → pyruvate + ATP in the cytosol. pyruvate kinase I, encoded by (EcHS_A1757) or (EcHS_A1947).
- (R)-lactate + NAD+ ⇌ pyruvate + NADH + H+ in the cytosol. fermentative D-lactate dehydrogenase, NAD-dependent, encoded by (EcHS_A2268) or (EcHS_A1467).
- D-erythrose 4-phosphate + D-xylulose 5-phosphate ⇌ β-D-fructofuranose 6-phosphate + D-glyceraldehyde 3-phosphate in the cytosol. transketolase 2, thiamin-binding, encoded by (EcHS_A2594) or (EcHS_A3093).
- D-glyceraldehyde 3-phosphate + phosphate + NAD+ ⇌ H+ + 3-phospho-D-glyceroyl phosphate + NADH in the cytosol. glyceraldehyde-3-phosphate dehydrogenase C, encoded by (EcHS_A1864) or (EcHS_A1499).
- 3-phospho-D-glycerate + ATP ⇌ 3-phospho-D-glyceroyl phosphate + ADP in the cytosol. phosphoglycerate kinase, encoded by EcHS_A3084.
- 2-phospho-D-glycerate ⇌ 3-phospho-D-glycerate in the cytosol. phosphoglycero mutase III, cofactor-independent, encoded by (EcHS_A3824) or (EcHS_A0809).

Genes: EcHS_A1654, EcHS_A2923, EcHS_A2594, EcHS_A3093, EcHS_A3824, EcHS_A0809, EcHS_A2268, EcHS_A1467, EcHS_A1864, EcHS_A1499, EcHS_A1757, EcHS_A1947, EcHS_A3084